Cardiolipin Biosynthesis CL(i-16:0/i-16:0/17:0/22:0) (PW546032)

Organism: Mus musculus
Category: Metabolic
Propagated by homology from PW466516

Reactions among these elements
1. Dihydroxyacetone phosphate + NADH => Glycerol 3-phosphate + NAD; catalyst: Glycerol-3-phosphate dehydrogenase [NAD(+)], cytoplasmic (Gpd1)

Proteins
Glycerol-3-phosphate dehydrogenase [NAD(+)], cytoplasmic (Gpd1, P13707); Glycerol-3-phosphate dehydrogenase [NAD(+)], cytoplasmic (Gpd1, Q5DTS5); 1-Acyl-sn-glycerol-3-phosphate acyltransferase epsilon (Agpat5, Q9D1E8); 1-acyl-sn-glycerol-3-phosphate acyltransferase epsilon (Agpat5, Q8CGN6); Phosphatidate cytidylyltransferase 2 (Cds2, Q99L43); Phosphatidate cytidylyltransferase 2 (Cds2, Q6NSU1); CDP-diacylglycerol--glycerol-3-phosphate 3-phosphatidyltransferase, mitochondrial (Pgs1, Q8BHF7); CDP-diacylglycerol--glycerol-3-phosphate 3-phosphatidyltransferase, mitochondrial (Pgs1, Q8R4R7); Phosphatidylglycerophosphatase and protein-tyrosine phosphatase 1 (Ptpmt1, Q66GT5); Phosphatidylglycerophosphatase and protein-tyrosine phosphatase 1 (Ptpmt1, Q9D622); Glycerol-3-phosphate acyltransferase; Cardiolipin synthase

Genes in the diagram
Gpam, Crls1

Metabolites
CDP-DG(i-16:0/i-16:0); Coenzyme A; Cytidine monophosphate; Cytidine triphosphate; Dihydroxyacetone phosphate; Glycerol 3-phosphate; Hydrogen Ion; Isohexadecanoyl-CoA; NAD; NADH; PG(16:0/16:0); Phosphate; Pyrophosphate; Water

Description
Cardiolipin (CL) is an important component of the inner mitochondrial membrane where it constitutes about 20% of the total lipid composition. It is essential for the optimal function of numerous enzymes that are involved in mitochondrial energy metabolism (Wikipedia). Cardiolipin biosynthesis occurs mainly in the mitochondria, but there also exists an alternative synthesis route for CDP-diacylglycerol that takes place in the endoplasmic reticulum. This second route may supplement this pathway. All membrane-localized enzymes are coloured dark green in the image. First, dihydroxyacetone phosphate (or glycerone phosphate) from glycolysis is used by the cytosolic enzyme glycerol-3-phosphate dehydrogenase [NAD(+)] to synthesize sn-glycerol 3-phosphate. Second, the mitochondrial outer membrane enzyme glycerol-3-phosphate acyltransferase esterifies an acyl-group to the sn-1 position of sn-glycerol 3-phosphate to form 1-acyl-sn-glycerol 3-phosphate (lysophosphatidic acid or LPA). Third, the enzyme 1-acyl-sn-glycerol-3-phosphate acyltransferase converts LPA into phosphatidic acid (PA or 1,2-diacyl-sn-glycerol 3-phosphate) by esterifying an acyl-group to the sn-2 position of the glycerol backbone. PA is then transferred to the inner mitochondrial membrane to continue cardiolipin synthesis. Fourth, magnesium-dependent phosphatidate cytidylyltransferase catalyzes the conversion of PA into CDP-diacylglycerol. Fifth, CDP-diacylglycerol--glycerol-3-phosphate 3-phosphatidyltransferase synthesizes phosphatidylglycerophosphate (PGP). Sixth, phosphatidylglycerophosphatase and protein-tyrosine phosphatase dephosphorylates PGP to form phosphatidylglycerol (PG). Last, cardiolipin synthase catalyzes the synthesis of cardiolipin by transferring a phosphatidyl group from a second CDP-diacylglycerol to PG. It requires a divalent metal cation cofactor.